Reactions with no subsystem in Pseudomonas aeruginosa PAO1 (part 1 of 3)
Subsystem of Model Exported from COBRA Toolbox (FioSysBio/findtargetsweb_old), a genome-scale metabolic model of Pseudomonas aeruginosa PAO1. It holds 755 reactions and 484 genes.

- 2-Deoxy-D-gluconate + Nicotinamide adenine dinucleotide -> 3-Dehydro-2-deoxy-D-gluconate + H+ + Nicotinamide adenine dinucleotide - reduced in the cytoplasm. 2DGLCNDH_8, encoded by atuG [PA2892].
- 2-Deoxy-D-gluconate + Nicotinamide adenine dinucleotide -> 3-Dehydro-2-deoxy-D-gluconate + H+ + Nicotinamide adenine dinucleotide - reduced in the cytoplasm. 2DGLCNDH_9, encoded by rhlG [PA3387].
- 2-Deoxy-D-gluconate + Nicotinamide adenine dinucleotide -> 3-Dehydro-2-deoxy-D-gluconate + H+ + Nicotinamide adenine dinucleotide - reduced in the cytoplasm. 2DGLCNDH_10, encoded by PA4079.
- 2-Deoxy-D-gluconate + Nicotinamide adenine dinucleotide -> 3-Dehydro-2-deoxy-D-gluconate + H+ + Nicotinamide adenine dinucleotide - reduced in the cytoplasm. 2DGLCNDH_11, encoded by PA4098.
- 3ampa + H2O + Nicotinamide adenine dinucleotide -> ala__B + H+ + Nicotinamide adenine dinucleotide - reduced in the cytoplasm. 3AMPADH, encoded by PA5312.
- ala__B + Pyruvate -> L-Alanine + Malonate semialdehyde in the cytoplasm. BALAAT_b, encoded by PA0132.
- L-Alanine + ppaca -> 2 Aminoethyl phosphonate + Pyruvate in the cytoplasm. 2AEPPNAT_b, encoded by phnW [PA1310].
- 2 Aminoethyl phosphonate + Pyruvate -> L-Alanine + ppaca in the cytoplasm. 2AEPPNAT_f, encoded by phnW [PA1310].
- L-Alanine -> D-Alanine in the cytoplasm. ALARi, encoded by dadX [PA5302].
- D-Alanine + H2O + O2 -> Hydrogen peroxide + Ammonium + Pyruvate in the cytoplasm. DAMOX_ALA_416, encoded by PA0534.
- L-Homocysteine + Ammonium + Pyruvate -> cysth__L + H2O in the cytoplasm. CYSTLr_b, encoded by PA0400.
- cysth__L + H2O -> L-Homocysteine + Ammonium + Pyruvate in the cytoplasm. CYSTLr_f, encoded by PA0400.
- Glycine betaine + L-Homocysteine -> N,N-Dimethylglycine + L-Methionine in the cytoplasm. GLYBTM_f, encoded by gbt [PA3082].
- N,N-Dimethylglycine + L-Methionine -> Glycine betaine + L-Homocysteine in the cytoplasm. GLYBTM_b, encoded by gbt [PA3082].
- 2-Oxoglutarate + L-Methionine -> 2-keto-4-methylthiobutyrate + L-Glutamate in the cytoplasm. TYRTA2_f_1492, encoded by phhC [PA0870].
- 2-keto-4-methylthiobutyrate + L-Glutamate -> 2-Oxoglutarate + L-Methionine in the cytoplasm. TYRTA2_b_1493, encoded by phhC [PA0870].
- L-2,4-Diaminobutanoate + 2-Oxoglutarate -> L-Aspartate 4-semialdehyde + L-Glutamate in the cytoplasm. 24DAB4AT_f, encoded by pvdH [PA2413].
- L-Aspartate 4-semialdehyde + L-Glutamate -> L-2,4-Diaminobutanoate + 2-Oxoglutarate in the cytoplasm. 24DAB4AT_b, encoded by pvdH [PA2413].
- 2-Oxoglutarate + Coenzyme A + Nicotinamide adenine dinucleotide -> CO2 + Nicotinamide adenine dinucleotide - reduced + Succinyl-CoA in the cytoplasm. AKGD, encoded by sucA [PA1585] and sucB [PA1586] and lpd3 [PA4829].
- 3oxadp + Succinyl-CoA -> 3-Oxoadipyl-CoA + Succinate in the cytoplasm. PCAIJ_f, encoded by dhcA [PA1999] and dhcB [PA2000].
- Coenzyme A + 3-Oxoadipyl-CoA -> Acetyl-CoA + Succinyl-CoA in the cytoplasm. 3OXACOA, encoded by pcaF [PA0228].
- 2 Acetyl-CoA -> Acetoacetyl-CoA + Coenzyme A in the cytoplasm. ACACT1, encoded by atoB [PA2001].
- Acetyl-CoA + Propanoyl-CoA -> 2-Methyl-3-acetoacetyl-CoA + Coenzyme A in the cytoplasm. ACACT10rr_b, encoded by PA1736.
- 2-Methyl-3-acetoacetyl-CoA + Coenzyme A -> Acetyl-CoA + Propanoyl-CoA in the cytoplasm. ACACT10rr_f, encoded by PA1736.
- Acetyl-CoA + ATP C10H12N5O13P3 + Bicarbonate -> ADP C10H12N5O10P2 + H+ + Malonyl CoA C24H33N7O19P3S + Phosphate in the cytoplasm. ACCOACr_f, encoded by accD [PA3112] and accA [PA3639] and accB [PA4847] and accC [PA4848].
- ADP C10H12N5O10P2 + H+ + Malonyl CoA C24H33N7O19P3S + Phosphate -> Acetyl-CoA + ATP C10H12N5O13P3 + Bicarbonate in the cytoplasm. ACCOACr_b, encoded by accD [PA3112] and accA [PA3639] and accB [PA4847] and accC [PA4848].
- Acetyl-CoA + H2O + Oxaloacetate -> Citrate + Coenzyme A + H+ in the cytoplasm. CS_363, encoded by prpC [PA0795].
- Citrate -> Isocitrate in the cytoplasm. ACONT_f_72, encoded by acnA [PA1562].
- Isocitrate -> Citrate in the cytoplasm. ACONT_b_73, encoded by acnA [PA1562].
- Citrate -> Isocitrate in the cytoplasm. ACONT_f_74, encoded by acnB [PA1787].
- Isocitrate -> Citrate in the cytoplasm. ACONT_b_75, encoded by acnB [PA1787].
- Acetyl-CoA + H2O + Oxaloacetate -> Citrate + Coenzyme A + H+ in the cytoplasm. CS_364, encoded by gltA [PA1580].
- Acetyl-CoA + L-Homoserine -> O Acetyl L homoserine C6H11NO4 + Coenzyme A in the cytoplasm. HSAT_f, encoded by metX [PA0390].
- O Acetyl L homoserine C6H11NO4 + Coenzyme A -> Acetyl-CoA + L-Homoserine in the cytoplasm. HSAT_b, encoded by metX [PA0390].
- 3-Methyl-2-oxobutanoate + Acetyl-CoA + H2O -> 3-Carboxy-3-hydroxy-4-methylpentanoate + Coenzyme A + H+ in the cytoplasm. IPPS_885, encoded by PA1217.
- 3-Methyl-2-oxobutanoate + Acetyl-CoA + H2O -> 3-Carboxy-3-hydroxy-4-methylpentanoate + Coenzyme A + H+ in the cytoplasm. IPPS_886, encoded by leuA [PA3792].
- Acetyl-CoA + Phosphate -> Acetyl phosphate + Coenzyme A in the cytoplasm. PTA, encoded by pta [PA0835].
- Acetyl phosphate + ADP C10H12N5O10P2 -> Acetate + ATP C10H12N5O13P3 in the cytoplasm. ACKr_b_60, encoded by ackA [PA0836].
- Acetate + ATP C10H12N5O13P3 -> Acetyl phosphate + ADP C10H12N5O10P2 in the cytoplasm. ACKr_f_59, encoded by ackA [PA0836].
- Acetyl phosphate + ADP C10H12N5O10P2 -> Acetate + ATP C10H12N5O13P3 in the cytoplasm. ACKr_b_62, encoded by purT [PA3751].
- Acetate + ATP C10H12N5O13P3 -> Acetyl phosphate + ADP C10H12N5O10P2 in the cytoplasm. ACKr_f_61, encoded by purT [PA3751].
- Acetate + ATP C10H12N5O13P3 + Coenzyme A -> Acetyl-CoA + AMP C10H12N5O7P + Diphosphate in the cytoplasm. ACS_79, encoded by acsA [PA0887].
- 1.5 3-Phospho-D-glycerate + 3.7 Acetyl-CoA + 1.1 2-Oxoglutarate + 41.3 ATP C10H12N5O13P3 + 0.4 D-Erythrose 4-phosphate + 0.1 D-Fructose 6-phosphate + 0.1 Glyceraldehyde 3-phosphate + 0.2 D-Glucose 6-phosphate + 3.5 Nicotinamide adenine dinucleotide + 18.2 Nicotinamide adenine dinucleotide phosphate - reduced + 1.8 Oxaloacetate + 0.5 Phosphoenolpyruvate + 2.8 Pyruvate + 0.9 Alpha-D-Ribose 5-phosphate -> 41.3 ADP C10H12N5O10P2 + 3.7 Coenzyme A + 9 H+ + 3.5 Nicotinamide adenine dinucleotide - reduced + 18.2 Nicotinamide adenine dinucleotide phosphate + 41.3 Phosphate in the cytoplasm. DM_EC_PREGRO, no gene assigned. Closed in the default model.
- 1e-06 Calcium + 1e-06 Chloride + 0.045754 5-Methyltetrahydrofolate + 0.007686 PA_core_lipidA + 4.5e-05 Acetyl-CoA + 0.446559 L-Alanine + 0.000915 AMP C10H12N5O7P + 0.25714 L-Arginine + 0.20955 L-Asparagine + 0.20955 L-Aspartate + 41.8483 ATP C10H12N5O13P3 + 9.6e-05 cdlp_PA + 5e-06 Coenzyme A + 0.1153 CTP C9H12N3O14P3 + 0.079612 L-Cysteine + 0.022602 DATP C10H12N5O12P3 + 0.023243 DCTP C9H12N3O13P3 + 0.023243 DGTP C10H12N5O13P3 + 0.022602 DTTP C10H13N2O14P3 + 4.5e-05 Flavin adenine dinucleotide oxidized + 0.22877 L-Glutamine + 0.22877 L-Glutamate + 0.532577 Glycine + 0.140922 Glycogen C6H10O5 + 0.185761 GTP C10H12N5O14P3 + 41.6918 H2O + 0.082357 L-Histidine + 0.252562 L-Isoleucine + 0.391654 L-Leucine + 0.298316 L-Lysine + 0.133601 L-Methionine + 1e-06 Manganese + 0.001967 Nicotinamide adenine dinucleotide + 4.5e-05 Nicotinamide adenine dinucleotide - reduced + 0.000118 Nicotinamide adenine dinucleotide phosphate + 0.000366 Nicotinamide adenine dinucleotide phosphate - reduced + 0.001462 pe_PA + 0.025256 Peptidoglycan subunit of Escherichia coli + 0.000353 pg_PA + 0.161054 L-Phenylalanine + 1e-06 Protoheme C34H30FeN4O4 + 0.192166 L-Proline + 3.9e-05 ps_PA + 0.032027 Putrescine + 0.18759 L-Serine + 0.006405 Spermidine + 2e-06 Succinyl-CoA + 0.220534 L-Threonine + 0.049414 L-Tryptophan + 0.119875 L-Tyrosine + 0.002745 UDPglucose + 0.124451 UTP C9H11N2O15P3 + 0.367862 L-Valine -> 41.6918 ADP C10H12N5O10P2 + 41.6914 H+ + 41.6936 Phosphate + 0.668191 Diphosphate in the cytoplasm. PA_Biomass6_DM, no gene assigned.
- Acetate + ATP C10H12N5O13P3 + Coenzyme A -> Acetyl-CoA + AMP C10H12N5O7P + Diphosphate in the cytoplasm. ACS_80, encoded by PA2555.
- Acetate + ATP C10H12N5O13P3 + Coenzyme A -> Acetyl-CoA + AMP C10H12N5O7P + Diphosphate in the cytoplasm. ACS_81, encoded by acsB [PA4733].
- ATP C10H12N5O13P3 + L-Homoserine -> ADP C10H12N5O10P2 + H+ + O-Phospho-L-homoserine in the cytoplasm. HSK_847, encoded by thrH [PA1757].
- ATP C10H12N5O13P3 + L-Homoserine -> ADP C10H12N5O10P2 + H+ + O-Phospho-L-homoserine in the cytoplasm. HSK_848, encoded by thrB [PA5495].
- O Acetyl L homoserine C6H11NO4 + L-Cysteine -> Acetate + cysth__L + H+ in the cytoplasm. SHSL5, encoded by PA0400.
- 3-Methylbut-2-enoyl-CoA + ATP C10H12N5O13P3 + Bicarbonate -> 3-Methylglutaconyl-CoA + ADP C10H12N5O10P2 + H+ + Phosphate in the cytoplasm. MCCc, encoded by liuD [PA2012] and liuB [PA2014].
- 2-Methyl-3-acetoacetyl-CoA + H+ + Nicotinamide adenine dinucleotide - reduced -> (S)-3-Hydroxy-2-methylbutyryl-CoA + Nicotinamide adenine dinucleotide in the cytoplasm. HACD8_b, encoded by fabB [PA1609].
- (S)-3-Hydroxy-2-methylbutyryl-CoA + Nicotinamide adenine dinucleotide -> 2-Methyl-3-acetoacetyl-CoA + H+ + Nicotinamide adenine dinucleotide - reduced in the cytoplasm. HACD8_f, encoded by fabB [PA1609].
- 3-Oxoadipyl-CoA + Succinate -> 3oxadp + Succinyl-CoA in the cytoplasm. PCAIJ_b, encoded by dhcA [PA1999] and dhcB [PA2000].
- 3oxadp + H+ -> 5-Oxo-4,5-dihydrofuran-2-acetate + H2O in the cytoplasm. PCAD_b, encoded by pcaD [PA0231].
- 5-Oxo-4,5-dihydrofuran-2-acetate -> 25d5o2a in the cytoplasm. CATC_b, encoded by catC [PA2508].
- 25d5o2a -> H+ + hdd__CC in the cytoplasm. CATB_f, encoded by catB [PA2509].
- H+ + hdd__CC -> 25d5o2a in the cytoplasm. CATB_b, encoded by catB [PA2509].
- 25d5o2a -> 5-Oxo-4,5-dihydrofuran-2-acetate in the cytoplasm. CATC_f, encoded by catC [PA2508].
- 5-Oxo-4,5-dihydrofuran-2-acetate + CO2 -> 2c25dho + H+ in the cytoplasm. PCAC_b_1175, encoded by pcaC [PA0232].
- 2c25dho + H+ -> 5-Oxo-4,5-dihydrofuran-2-acetate + CO2 in the cytoplasm. PCAC_f_1174, encoded by pcaC [PA0232].
- 5-Oxo-4,5-dihydrofuran-2-acetate + CO2 -> 2c25dho + H+ in the cytoplasm. PCAC_b_1177, encoded by PA4486.
- 2c25dho + H+ -> 5-Oxo-4,5-dihydrofuran-2-acetate + CO2 in the cytoplasm. PCAC_f_1176, encoded by PA4486.
- 5-Oxo-4,5-dihydrofuran-2-acetate + H2O -> 3oxadp + H+ in the cytoplasm. PCAD_f, encoded by pcaD [PA0231].
- 2-Oxoglutarate + L-Aspartate -> L-Glutamate + Oxaloacetate in the cytoplasm. ASPTA1_f, encoded by aruH [PA4976].
- L-Glutamate + Pyridoxal 5'-phosphate -> 2-Oxoglutarate + Pyridoxamine 5'-phosphate in the cytoplasm. ALATA_G2_147, encoded by glyA2 [PA2444].
- 2-Oxoglutarate + L-Phenylalanine -> L-Glutamate + Phenylpyruvate in the cytoplasm. PHETA1_f_1220, encoded by phhC [PA0870].
- L-Glutamate + Pyridoxal 5'-phosphate -> 2-Oxoglutarate + Pyridoxamine 5'-phosphate in the cytoplasm. ALATA_G2_148, encoded by glyA1 [PA5415].
- 2-Oxoglutarate + L-Phenylalanine -> L-Glutamate + Phenylpyruvate in the cytoplasm. PHETA1_f_1222, encoded by PA3139.
- L-Glutamate + Oxaloacetate -> 2-Oxoglutarate + L-Aspartate in the cytoplasm. ASPTA1_b, encoded by aruH [PA4976].
- 2-Oxoglutarate + L-Tyrosine -> 3-(4-Hydroxyphenyl)pyruvate + L-Glutamate in the cytoplasm. TYRTA_f_1478, encoded by PA2032.
- 3-(4-Hydroxyphenyl)pyruvate + O2 -> CO2 + Homogentisate C8H7O4 in the cytoplasm. HPPDO1_839, encoded by PA0242.
- Homogentisate C8H7O4 + O2 -> 4 Maleylacetoacetate C8H6O6 + H+ in the cytoplasm. HGENDO, encoded by hmgA [PA2009].
- 4 Maleylacetoacetate C8H6O6 -> 4 Fumarylacetoacetate C8H6O6 in the cytoplasm. MLACI_999, encoded by PA1655.
- 4 Fumarylacetoacetate C8H6O6 + H2O -> Acetoacetate + Fumarate + H+ in the cytoplasm. FUMACA, encoded by fahA [PA2008].
- Acetoacetate + H+ + Nicotinamide adenine dinucleotide - reduced -> 3hbut__R + Nicotinamide adenine dinucleotide in the cytoplasm. 3HBUTDH_b, encoded by bdhA [PA2003].
- 3hbut__R + Nicotinamide adenine dinucleotide -> Acetoacetate + H+ + Nicotinamide adenine dinucleotide - reduced in the cytoplasm. 3HBUTDH_f, encoded by bdhA [PA2003].
- Acetoacetate + ATP C10H12N5O13P3 + Coenzyme A -> Acetoacetyl-CoA + AMP C10H12N5O7P + Diphosphate in the cytoplasm. ACAC, encoded by PA1997.
- AMP C10H12N5O7P + Fumarate -> N6-(1,2-Dicarboxyethyl)-AMP in the cytoplasm. ADSL1r_b_108, encoded by purB [PA2629].
- N6-(1,2-Dicarboxyethyl)-AMP -> AMP C10H12N5O7P + Fumarate in the cytoplasm. ADSL1r_f_107, encoded by purB [PA2629].
- AMP C10H12N5O7P + Fumarate -> N6-(1,2-Dicarboxyethyl)-AMP in the cytoplasm. ADSL1r_b_110, encoded by PA3516.
- N6-(1,2-Dicarboxyethyl)-AMP -> AMP C10H12N5O7P + Fumarate in the cytoplasm. ADSL1r_f_109, encoded by PA3516.
- AMP C10H12N5O7P + Fumarate -> N6-(1,2-Dicarboxyethyl)-AMP in the cytoplasm. ADSL1r_b_112, encoded by PA3517.
- N6-(1,2-Dicarboxyethyl)-AMP -> AMP C10H12N5O7P + Fumarate in the cytoplasm. ADSL1r_f_111, encoded by PA3517.
- Fumarate + H2O -> L-Malate in the cytoplasm. FUM_f_543, encoded by fumC2 [PA0854].
- L-Malate -> Fumarate + H2O in the cytoplasm. FUM_b_544, encoded by fumC2 [PA0854].
- Fumarate + H2O -> L-Malate in the cytoplasm. FUM_f_545, encoded by PA4333.
- L-Malate -> Fumarate + H2O in the cytoplasm. FUM_b_546, encoded by PA4333.
- Fumarate + H2O -> L-Malate in the cytoplasm. FUM_f_547, encoded by fumC1 [PA4470].
- L-Malate -> Fumarate + H2O in the cytoplasm. FUM_b_548, encoded by fumC1 [PA4470].
- L-Malate + ubq8 -> Oxaloacetate + ubq8h2 in the cytoplasm. MDH2_975, encoded by mqoA [PA3452].
- H+ + Oxaloacetate -> CO2 + Pyruvate in the cytoplasm. OXDE, encoded by PA5435.
- L-Aspartate 4-semialdehyde + Pyruvate -> 2,3-Dihydrodipicolinate + H+ + 2 H2O in the cytoplasm. DHDPS_446, encoded by PA0223.
- L-Aspartate 4-semialdehyde + Pyruvate -> 2,3-Dihydrodipicolinate + H+ + 2 H2O in the cytoplasm. DHDPS_447, encoded by dapA [PA1010].
- L-Aspartate 4-semialdehyde + Pyruvate -> 2,3-Dihydrodipicolinate + H+ + 2 H2O in the cytoplasm. DHDPS_448, encoded by PA1254.
- L-Aspartate 4-semialdehyde + Pyruvate -> 2,3-Dihydrodipicolinate + H+ + 2 H2O in the cytoplasm. DHDPS_449, encoded by PA4188.
- Acetaldehyde + ubq8h2 -> Ethanol + ubq8 in the cytoplasm. ALCDUBQ8_b_168, encoded by adhA [PA5427].
- Ethanol + ubq8 -> Acetaldehyde + ubq8h2 in the cytoplasm. ALCDUBQ8_f_167, encoded by adhA [PA5427].
- Acetaldehyde + ubq8h2 -> Ethanol + ubq8 in the cytoplasm. ALCDUBQ8_b_170, encoded by exaA [PA1982] and exaB [PA1983].
- Ethanol + ubq8 -> Acetaldehyde + ubq8h2 in the cytoplasm. ALCDUBQ8_f_169, encoded by exaA [PA1982] and exaB [PA1983].
- Acetaldehyde + H2O + Nicotinamide adenine dinucleotide -> Acetate + 2 H+ + Nicotinamide adenine dinucleotide - reduced in the cytoplasm. ALDD2x_172, encoded by PA0219.
- Acetaldehyde + H2O + Nicotinamide adenine dinucleotide -> Acetate + 2 H+ + Nicotinamide adenine dinucleotide - reduced in the cytoplasm. ALDD2x_173, encoded by exaC [PA1984].
- Acetaldehyde + H2O + Nicotinamide adenine dinucleotide -> Acetate + 2 H+ + Nicotinamide adenine dinucleotide - reduced in the cytoplasm. ALDD2x_174, encoded by PA4022.
- Acetaldehyde + H2O + Nicotinamide adenine dinucleotide -> Acetate + 2 H+ + Nicotinamide adenine dinucleotide - reduced in the cytoplasm. ALDD2x_175, encoded by PA5312.
- Acetaldehyde + Glycine -> L-Threonine in the cytoplasm. THRA_b_1431, encoded by PA0902.
- Coenzyme A + L-Threonine -> Acetyl-CoA + Glycine + Hydrogen in the cytoplasm. KBL1_890, encoded by PA2119.
- Glycine + H2O + 5,10-Methylenetetrahydrofolate -> L-Serine + 5,6,7,8-Tetrahydrofolate in the cytoplasm. GHMT_b_609, encoded by glyA2 [PA2444].
- 0.02 cdpdag_PA + L-Serine -> CMP C9H12N3O8P + H+ + 0.02 ps_PA in the cytoplasm. CDPDSPr_PA_f, encoded by pssA [PA4693].
- CMP C9H12N3O8P + H+ + 0.02 pglyp_PA -> 0.02 cdpdag_PA + Glycerol 3-phosphate in the cytoplasm. CDGPTr_PA_b, encoded by pgsA [PA2584].
- 0.02 cdpdag_PA + Glycerol 3-phosphate -> CMP C9H12N3O8P + H+ + 0.02 pglyp_PA in the cytoplasm. CDGPTr_PA_f, encoded by pgsA [PA2584].
- CMP C9H12N3O8P + H+ + 0.02 ps_PA -> 0.02 cdpdag_PA + L-Serine in the cytoplasm. CDPDSPr_PA_b, encoded by pssA [PA4693].
- 0.02 cdpdag_PA + 0.02 pg_PA -> 0.02 cdlp_PA + CMP C9H12N3O8P + H+ in the cytoplasm. CLPNS_PA, encoded by PA2155.
- 0.02 cdlp_PA + Glycerol -> 0.04 pg_PA in the cytoplasm. CLPNS2_PA_b, encoded by cls [PA5394].
- 0.04 pg_PA -> 0.02 cdlp_PA + Glycerol in the cytoplasm. CLPNS2_PA_f, encoded by cls [PA5394].
- ATP C10H12N5O13P3 + Glycerol -> ADP C10H12N5O10P2 + Glycerol 3-phosphate + H+ in the cytoplasm. GLYK_684, encoded by PA1487.
- 0.51 Trans Octadec 2 enoyl acyl carrier protein C18H33OX + 0.5 Glycerol 3-phosphate + 0.13 Cis-hexadec-9-enoyl-[acyl-carrier protein] (n-C16:1) + 0.03 ocdACP + 0.33 Palmitoyl-ACP (n-C16:0ACP) -> 0.01 12dag3p_PA + ACP in the cytoplasm. 12DAG3Ps_PA, encoded by lptA [PA0005] and plsB [PA3673].
- 0.02 12dag3p_PA + CTP C9H12N3O14P3 + H+ -> 0.02 cdpdag_PA + Diphosphate in the cytoplasm. PHCYTr_PA_f, encoded by cdsA [PA3651].
- 0.02 cdpdag_PA + Diphosphate -> 0.02 12dag3p_PA + CTP C9H12N3O14P3 + H+ in the cytoplasm. PHCYTr_PA_b, encoded by cdsA [PA3651].
- CTP C9H12N3O14P3 + 3-Deoxy-D-manno-2-octulosonate -> CMP-3-deoxy-D-manno-octulosonate + Diphosphate in the cytoplasm. DMOCT, encoded by kdsB [PA2979].
- PA_lipidA + CMP-3-deoxy-D-manno-octulosonate -> PA_KDOlipidA + CMP C9H12N3O8P + H+ in the cytoplasm. PA_MOAT, encoded by waaA [PA4988].
- PA_KDOlipidA + CMP-3-deoxy-D-manno-octulosonate -> PA_KDO2lipidA + CMP C9H12N3O8P + H+ in the cytoplasm. PA_MOAT2, encoded by waaA [PA4988].
- PA_KDO2lipidA + adphep__L,D -> PA_core1_lipidA + ADP C10H12N5O10P2 in the cytoplasm. PA_CORE1s, encoded by waaC [PA5011].
- PA_core1_lipidA + adphep__L,D -> PA_core2_lipidA + ADP C10H12N5O10P2 in the cytoplasm. PA_CORE2s, encoded by waaF [PA5012].
- PA_core2_lipidA + UDPgalactose -> PA_core3_lipidA + UDP C9H11N2O12P2 in the cytoplasm. PA_CORE3s, encoded by waaG [PA5010].
- PA_core3_lipidA + 3 UDPglucose -> PA_core4_lipidA + 3 UDP C9H11N2O12P2 in the cytoplasm. PA_CORE4s, encoded by waaG [PA5010].
- PA_core4_lipidA + 2 DTDP 6 deoxy L mannose -> PA_core5_lipidA + 2 DTDP C10H13N2O11P2 in the cytoplasm. PA_CORE5s, no gene assigned.
- PA_core5_lipidA + UDPglucose -> PA_core6_lipidA + UDP C9H11N2O12P2 in the cytoplasm. PA_CORE6s, encoded by waaG [PA5010].
- PA_core6_lipidA + 3 ATP C10H12N5O13P3 -> PA_core7_lipidA + 3 ADP C10H12N5O10P2 + 3 H+ in the cytoplasm. PA_CORE7s, encoded by PA5008 and waaP [PA5009].
- PA_core7_lipidA + L-Alanine + Carbamoyl phosphate -> PA_core_lipidA + H2O + Phosphate in the cytoplasm. PA_COREs, no gene assigned.
- PA_core_lipidA + udcppfmm -> PA_LPS_B + Undecaprenyl diphosphate in the cytoplasm. PA_LPS_Bs, encoded by wzx [PA3153] and wzy [PA3154] and wzz [PA3160].
- PA_core_lipidA + rha4glcnacppund -> PA_LPS_A + Undecaprenyl diphosphate in the cytoplasm. PA_LPS_As, no gene assigned.
- Glycerol 3-phosphate + ubq8 -> Dihydroxyacetone phosphate + ubq8h2 in the cytoplasm. G3PD5_564, encoded by PA3025.
- L-Aspartate + Dihydroxyacetone phosphate + Flavin adenine dinucleotide oxidized -> Flavin adenine dinucleotide reduced + H+ + 2 H2O + Phosphate + Quinolinate in the cytoplasm. ASPO8, encoded by nadB [PA0761] and nadA [PA1004].
- 2 Nitric oxide + ubq8h2 -> H2O + Nitrous oxide + ubq8 in the cytoplasm. NOR, encoded by norC [PA0523] and norB [PA0524].
- Nitrous oxide + ubq8h2 -> H2O + Nitrogen + ubq8 in the cytoplasm. NOSR, encoded by nosZ [PA3392].
- Glycerol 3-phosphate + ubq8 -> Dihydroxyacetone phosphate + ubq8h2 in the cytoplasm. G3PD5_565, encoded by glpD [PA3584].
- L-Lactate + ubq8 -> Pyruvate + ubq8h2 in the cytoplasm. L__LACD2_902, encoded by lldA [PA2382].
- L-Lactate + ubq8 -> Pyruvate + ubq8h2 in the cytoplasm. L__LACD2_903, encoded by lldD [PA4771].
- L-Malate + ubq8 -> Oxaloacetate + ubq8h2 in the cytoplasm. MDH2_976, encoded by mqoB [PA4640].
- H+ + Nicotinamide adenine dinucleotide - reduced + ubq8 -> Nicotinamide adenine dinucleotide + ubq8h2 in the cytoplasm. NADH12_1033, encoded by ndh [PA4538].
- H+ + Nicotinamide adenine dinucleotide - reduced + ubq8 -> Nicotinamide adenine dinucleotide + ubq8h2 in the cytoplasm. NADH12_1034, encoded by PA4975.
- H+ + Nicotinamide adenine dinucleotide phosphate - reduced + ubq8 -> Nicotinamide adenine dinucleotide phosphate + ubq8h2 in the cytoplasm. NADPHQO, encoded by PA4975.
- D-Glucose + ubq8 -> D Glucono 1 5 lactone C6H10O6 + ubq8h2 in the cytoplasm. QGDH, encoded by gcd [PA2290].
- Nicotinamide adenine dinucleotide phosphate - reduced + ubq8 -> Nicotinamide adenine dinucleotide phosphate + ubq8h in the cytoplasm. QUINOR, encoded by qor [PA0023].
- ATP C10H12N5O13P3 + Glycerol -> ADP C10H12N5O10P2 + Glycerol 3-phosphate + H+ in the cytoplasm. GLYK_685, encoded by PA3579.
- ATP C10H12N5O13P3 + Glycerol -> ADP C10H12N5O10P2 + Glycerol 3-phosphate + H+ in the cytoplasm. GLYK_686, encoded by glpK [PA3582].
- L-Serine + 5,6,7,8-Tetrahydrofolate -> Glycine + H2O + 5,10-Methylenetetrahydrofolate in the cytoplasm. GHMT_f_608, encoded by glyA2 [PA2444].
- Glycine + H2O + 5,10-Methylenetetrahydrofolate -> L-Serine + 5,6,7,8-Tetrahydrofolate in the cytoplasm. GHMT_b_611, encoded by glyA3 [PA4602].
- L-Serine + 5,6,7,8-Tetrahydrofolate -> Glycine + H2O + 5,10-Methylenetetrahydrofolate in the cytoplasm. GHMT_f_610, encoded by glyA3 [PA4602].
- Glycine + H2O + 5,10-Methylenetetrahydrofolate -> L-Serine + 5,6,7,8-Tetrahydrofolate in the cytoplasm. GHMT_b_613, encoded by glyA1 [PA5415].
- L-Serine + 5,6,7,8-Tetrahydrofolate -> Glycine + H2O + 5,10-Methylenetetrahydrofolate in the cytoplasm. GHMT_f_612, encoded by glyA1 [PA5415].
- Glycine + Nicotinamide adenine dinucleotide + 5,6,7,8-Tetrahydrofolate -> CO2 + 5,10-Methylenetetrahydrofolate + Nicotinamide adenine dinucleotide - reduced + Ammonium in the cytoplasm. GLYCL_679, encoded by lpdG [PA1587] and lpdV [PA2250] and lpd3 [PA4829].
- Glycine + Nicotinamide adenine dinucleotide + 5,6,7,8-Tetrahydrofolate -> CO2 + 5,10-Methylenetetrahydrofolate + Nicotinamide adenine dinucleotide - reduced + Ammonium in the cytoplasm. GLYCL_680, encoded by gcvT2 [PA2442] and gcvP2 [PA2445] and gcvH2 [PA2446].
- Glycine + Nicotinamide adenine dinucleotide + 5,6,7,8-Tetrahydrofolate -> CO2 + 5,10-Methylenetetrahydrofolate + Nicotinamide adenine dinucleotide - reduced + Ammonium in the cytoplasm. GLYCL_681, encoded by gcvP1 [PA5213] and gcvH1 [PA5214] and gcvT1 [PA5215].
- Glycine + H2O + O2 -> Glyoxylate + Hydrogen peroxide + Ammonium in the cytoplasm. GLYO1_687, encoded by PA0534.
- Glycine + H2O + O2 -> Glyoxylate + Hydrogen peroxide + Ammonium in the cytoplasm. GLYO1_688, encoded by PA1028.
- Glycine + H2O + O2 -> Glyoxylate + Hydrogen peroxide + Ammonium in the cytoplasm. GLYO1_689, encoded by PA1267.
- Glycine + H2O + O2 -> Glyoxylate + Hydrogen peroxide + Ammonium in the cytoplasm. GLYO1_690, encoded by PA1489.
- Glycine + H2O + O2 -> Glyoxylate + Hydrogen peroxide + Ammonium in the cytoplasm. GLYO1_691, encoded by PA1565.
- Glycine + H2O + O2 -> Glyoxylate + Hydrogen peroxide + Ammonium in the cytoplasm. GLYO1_692, encoded by PA1567.
- Glycine + H2O + O2 -> Glyoxylate + Hydrogen peroxide + Ammonium in the cytoplasm. GLYO1_693, encoded by PA1918.
- Glycine + H2O + O2 -> Glyoxylate + Hydrogen peroxide + Ammonium in the cytoplasm. GLYO1_694, encoded by hcnC [PA2195].
- Glycine + H2O + O2 -> Glyoxylate + Hydrogen peroxide + Ammonium in the cytoplasm. GLYO1_695, encoded by PA2776.
- Glycine + H2O + O2 -> Glyoxylate + Hydrogen peroxide + Ammonium in the cytoplasm. GLYO1_696, encoded by PA3424.
- Glycine + H2O + O2 -> Glyoxylate + Hydrogen peroxide + Ammonium in the cytoplasm. GLYO1_697, encoded by PA3456.
- Glycine + H2O + O2 -> Glyoxylate + Hydrogen peroxide + Ammonium in the cytoplasm. GLYO1_698, encoded by dauA [PA3863].
- Glycine + H2O + O2 -> Glyoxylate + Hydrogen peroxide + Ammonium in the cytoplasm. GLYO1_699, encoded by PA4548.
- Glycine + H2O + O2 -> Glyoxylate + Hydrogen peroxide + Ammonium in the cytoplasm. GLYO1_700, encoded by PA5145.
- Glycine + H2O + O2 -> Glyoxylate + Hydrogen peroxide + Ammonium in the cytoplasm. GLYO1_701, encoded by PA5309.
- Acetaldehyde + Glycine -> L-Threonine in the cytoplasm. THRA_b_1433, encoded by ltaA [PA5413].
- Coenzyme A + L-Threonine -> Acetyl-CoA + Glycine + Hydrogen in the cytoplasm. KBL1_891, encoded by PA2158.
- Acetaldehyde + Glycine -> L-Threonine in the cytoplasm. THRA2_1434, encoded by glyA2 [PA2444].
- Coenzyme A + L-Threonine -> Acetyl-CoA + Glycine + Hydrogen in the cytoplasm. KBL1_892, encoded by PA2188.
- Acetaldehyde + Glycine -> L-Threonine in the cytoplasm. THRA2_1435, encoded by glyA3 [PA4602].
- Coenzyme A + L-Threonine -> Acetyl-CoA + Glycine + Hydrogen in the cytoplasm. KBL1_893, encoded by PA4097.
- Acetaldehyde + Glycine -> L-Threonine in the cytoplasm. THRA2_1436, encoded by glyA1 [PA5415].
- Coenzyme A + L-Threonine -> Acetyl-CoA + Glycine + Hydrogen in the cytoplasm. KBL1_894, encoded by PA4153.
- 1cxvcxp + 0.5 Hydrogen -> 3hhpp + CO2 in the cytoplasm. CVXCXPPM, encoded by prpB [PA0796].
- Coenzyme A + L-Threonine -> Acetyl-CoA + Glycine + Hydrogen in the cytoplasm. KBL1_895, encoded by fdhA [PA5421].
- L-Threonine -> Acetaldehyde + Glycine in the cytoplasm. THRA_f_1430, encoded by PA0902.
- L-Threonine -> Acetaldehyde + Glycine in the cytoplasm. THRA_f_1432, encoded by ltaA [PA5413].
- L-Threonine -> 2-Oxobutanoate + Ammonium in the cytoplasm. THRD_L_1437, encoded by ilvA1 [PA0331].
- L-Threonine -> 2-Oxobutanoate + Ammonium in the cytoplasm. THRD_L_1438, encoded by ilvA2 [PA1326].
- L-Threonine -> 2-Oxobutanoate + Ammonium in the cytoplasm. THRD_L_1439, encoded by sdaA [PA2443].
- L-Threonine -> 2-Oxobutanoate + Ammonium in the cytoplasm. THRD_L_1440, encoded by PA2683.
- L-Threonine -> 2-Oxobutanoate + Ammonium in the cytoplasm. THRD_L_1441, encoded by sdaB [PA5379].
- L-Serine -> Ammonium + Pyruvate in the cytoplasm. SERD_L_1360, encoded by sdaA [PA2443].
- L-Serine -> Ammonium + Pyruvate in the cytoplasm. SERD_L_1361, encoded by sdaB [PA5379].
- H2O + 0.02 pglyp_PA -> 0.02 pg_PA + Phosphate in the cytoplasm. PGPPH_PA, encoded by pgpA [PA4050].
- 0.02 ps_PA -> CO2 + 0.02 pe_PA in the cytoplasm. PSDC_PA, encoded by psd [PA4957].
- L-Malate + Nicotinamide adenine dinucleotide -> CO2 + Nicotinamide adenine dinucleotide - reduced + Pyruvate in the cytoplasm. ME1x_978, encoded by PA3471.
- L-Malate + Nicotinamide adenine dinucleotide -> CO2 + Nicotinamide adenine dinucleotide - reduced + Pyruvate in the cytoplasm. ME1x_979, encoded by PA5046.
- L-Malate + Nicotinamide adenine dinucleotide phosphate -> CO2 + Nicotinamide adenine dinucleotide phosphate - reduced + Pyruvate in the cytoplasm. ME2_981, encoded by PA3471.
- L-Malate + Nicotinamide adenine dinucleotide phosphate -> CO2 + Nicotinamide adenine dinucleotide phosphate - reduced + Pyruvate in the cytoplasm. ME2_982, encoded by PA5046.
- 4 Maleylacetoacetate C8H6O6 -> 4 Fumarylacetoacetate C8H6O6 in the cytoplasm. MLACI_1000, encoded by maiA [PA2007].
- 4 Maleylacetoacetate C8H6O6 -> 4 Fumarylacetoacetate C8H6O6 in the cytoplasm. MLACI_1001, encoded by PA2473.
- 4 Maleylacetoacetate C8H6O6 -> 4 Fumarylacetoacetate C8H6O6 in the cytoplasm. MLACI_1002, encoded by PA3035.
- 3-(4-Hydroxyphenyl)pyruvate + O2 -> CO2 + Homogentisate C8H7O4 in the cytoplasm. HPPDO1_840, encoded by hpd [PA0865].
- 3-(4-Hydroxyphenyl)pyruvate + L-Glutamate -> 2-Oxoglutarate + L-Tyrosine in the cytoplasm. TYRTA_b_1479, encoded by PA2032.
- 2-Oxoglutarate + L-Tyrosine -> 3-(4-Hydroxyphenyl)pyruvate + L-Glutamate in the cytoplasm. TYRTA_f_1480, encoded by PA2828.
- 3-(4-Hydroxyphenyl)pyruvate + L-Glutamate -> 2-Oxoglutarate + L-Tyrosine in the cytoplasm. TYRTA_b_1481, encoded by PA2828.
- 2-Oxoglutarate + L-Tyrosine -> 3-(4-Hydroxyphenyl)pyruvate + L-Glutamate in the cytoplasm. TYRTA_f_1482, encoded by PA2897.
- 3-(4-Hydroxyphenyl)pyruvate + L-Glutamate -> 2-Oxoglutarate + L-Tyrosine in the cytoplasm. TYRTA_b_1483, encoded by PA2897.
- 2-Oxoglutarate + L-Tyrosine -> 3-(4-Hydroxyphenyl)pyruvate + L-Glutamate in the cytoplasm. TYRTA_f_1484, encoded by PA3659.
- 3-(4-Hydroxyphenyl)pyruvate + L-Glutamate -> 2-Oxoglutarate + L-Tyrosine in the cytoplasm. TYRTA_b_1485, encoded by PA3659.
- 2-Oxoglutarate + L-Tyrosine -> 3-(4-Hydroxyphenyl)pyruvate + L-Glutamate in the cytoplasm. TYRTA_f_1486, encoded by PA3798.
- 3-(4-Hydroxyphenyl)pyruvate + L-Glutamate -> 2-Oxoglutarate + L-Tyrosine in the cytoplasm. TYRTA_b_1487, encoded by PA3798.
- 2-Oxoglutarate + L-Tyrosine -> 3-(4-Hydroxyphenyl)pyruvate + L-Glutamate in the cytoplasm. TYRTA_f_1488, encoded by PA4132.
- 3-(4-Hydroxyphenyl)pyruvate + L-Glutamate -> 2-Oxoglutarate + L-Tyrosine in the cytoplasm. TYRTA_b_1489, encoded by PA4132.
- 2-Oxoglutarate + L-Tyrosine -> 3-(4-Hydroxyphenyl)pyruvate + L-Glutamate in the cytoplasm. TYRTA_f_1490, encoded by PA4722.
- 3-(4-Hydroxyphenyl)pyruvate + L-Glutamate -> 2-Oxoglutarate + L-Tyrosine in the cytoplasm. TYRTA_b_1491, encoded by PA4722.
- 2-Oxoglutarate + L-Methionine -> 2-keto-4-methylthiobutyrate + L-Glutamate in the cytoplasm. TYRTA2_f_1494, encoded by PA3139.
- 2-keto-4-methylthiobutyrate + L-Glutamate -> 2-Oxoglutarate + L-Methionine in the cytoplasm. TYRTA2_b_1495, encoded by PA3139.
- 2-Oxoglutarate + damval -> L-Glutamate + glusa + 2 H+ in the cytoplasm. 25DOPs, no gene assigned.
- ATP C10H12N5O13P3 + L-Glutamate + Ammonium -> ADP C10H12N5O10P2 + L-Glutamine + H+ + Phosphate in the cytoplasm. GLNS_i_625, encoded by spuI [PA0296].
- Adenosyl cobyrinate diamide + 4 ATP C10H12N5O13P3 + 4 L-Glutamine + 4 H2O -> Adenosyl-cobyric acid + 4 ADP C10H12N5O10P2 + 4 L-Glutamate + 4 H+ + 4 Phosphate in the cytoplasm. ADCOBHEXS, encoded by cobQ [PA1277].
- 1ap2ol + Adenosyl-cobyric acid -> adcoba + H2O in the cytoplasm. ADCOBASr_f_84, encoded by cobD [PA1275].
- adcoba + H2O -> 1ap2ol + Adenosyl-cobyric acid in the cytoplasm. ADCOBASr_b_85, encoded by cobD [PA1275].
- 1ap2ol + Adenosyl-cobyric acid -> adcoba + H2O in the cytoplasm. ADCOBASr_f_86, encoded by cobC [PA1276].
- adcoba + H2O -> 1ap2ol + Adenosyl-cobyric acid in the cytoplasm. ADCOBASr_b_87, encoded by cobC [PA1276].
- ATP C10H12N5O13P3 + L-Glutamate + Ammonium -> ADP C10H12N5O10P2 + L-Glutamine + H+ + Phosphate in the cytoplasm. GLNS_i_626, encoded by spuB [PA0298].
- Chorismate + L-Glutamine -> a4dic + L-Glutamate in the cytoplasm. ADICs_91, encoded by phzE2 [PA1903].
- a4dic + H2O -> dhha + H+ + Pyruvate in the cytoplasm. DHHAs_453, encoded by phzD2 [PA1902].
- 2 dhha -> CO2 + 4 H+ + 2 H2O + pca in the cytoplasm. PCAs_1183, encoded by phzA2 [PA1899] and phzB2 [PA1900] and phzC2 [PA1901] and phzF2 [PA1904] and phzG2 [PA1905].
- H+ + Nicotinamide adenine dinucleotide - reduced + O2 + pca -> 1hphe + CO2 + H2O + Nicotinamide adenine dinucleotide in the cytoplasm. 1HPHEs, encoded by phzS [PA4217].
- S-Adenosyl-L-methionine + pca -> 5mpca + S-Adenosyl-L-homocysteine in the cytoplasm. 5MPCAs, encoded by phzM [PA4209].
- 5mpca + H+ + Nicotinamide adenine dinucleotide - reduced + O2 -> CO2 + H2O + Nicotinamide adenine dinucleotide + pyo in the cytoplasm. PYOs, encoded by phzS [PA4217].
- S-Adenosyl-L-homocysteine + H+ + ubq9 -> 3dmubq9 + S-Adenosyl-L-methionine in the cytoplasm. 3DMUBQ9MT_b, encoded by ubiG [PA3171].
- 3dmubq9 + S-Adenosyl-L-methionine -> S-Adenosyl-L-homocysteine + H+ + ubq9 in the cytoplasm. 3DMUBQ9MT_f, encoded by ubiG [PA3171].
- 8-Amino-7-oxononanoate + S-Adenosyl-L-methionine -> S-Adenosyl-4-methylthio-2-oxobutanoate + 7,8-Diaminononanoate in the cytoplasm. AMAOT_f, encoded by bioA [PA0420].
- S-Adenosyl-4-methylthio-2-oxobutanoate + 7,8-Diaminononanoate -> 8-Amino-7-oxononanoate + S-Adenosyl-L-methionine in the cytoplasm. AMAOT_b, encoded by bioA [PA0420].
- 8-Amino-7-oxononanoate + CO2 + Coenzyme A -> L-Alanine + H+ + Pimeloyl-CoA in the cytoplasm. AOXS_b, encoded by bioF [PA0501].
- L-Alanine + Pyridoxal 5'-phosphate -> Pyridoxamine 5'-phosphate + Pyruvate in the cytoplasm. ALATA_L2_151, encoded by glyA2 [PA2444].
- L-Alanine + Pyridoxal 5'-phosphate -> Pyridoxamine 5'-phosphate + Pyruvate in the cytoplasm. ALATA_L2_152, encoded by glyA3 [PA4602].
- L-Alanine + Pyridoxal 5'-phosphate -> Pyridoxamine 5'-phosphate + Pyruvate in the cytoplasm. ALATA_L2_153, encoded by glyA1 [PA5415].
- L-Alanine + H+ + Pimeloyl-CoA -> 8-Amino-7-oxononanoate + CO2 + Coenzyme A in the cytoplasm. AOXS_f, encoded by bioF [PA0501].
- L-Alanine + Malonate semialdehyde -> ala__B + Pyruvate in the cytoplasm. BALAAT_f, encoded by PA0132.
- 2 S-Adenosyl-L-methionine + Coproporphyrinogen III + 2 fdxo__4:2 + 2 Nicotinamide adenine dinucleotide phosphate - reduced -> 2 CO2 + 2 dad__5 + 2 fdxr__4:2 + 2 H+ + 2 L-Methionine + 2 Nicotinamide adenine dinucleotide phosphate + Protoporphyrinogen IX in the cytoplasm. CPPPGOAN, encoded by hemN [PA1546].
- fdxr__4:2 + H+ + Nicotinamide adenine dinucleotide phosphate -> fdxo__4:2 + Nicotinamide adenine dinucleotide phosphate - reduced in the cytoplasm. FNOR_f, encoded by fpr [PA3397].
- fdxo__4:2 + Nicotinamide adenine dinucleotide phosphate - reduced -> fdxr__4:2 + H+ + Nicotinamide adenine dinucleotide phosphate in the cytoplasm. FNOR_b, encoded by fpr [PA3397].
- 1.5 O2 + Protoporphyrinogen IX -> 3 H2O + Protoporphyrin in the cytoplasm. PPPGO_1256, encoded by hemK [PA4664].
- 1.5 O2 + Protoporphyrinogen IX -> 3 H2O + Protoporphyrin in the cytoplasm. PPPGO_1257, encoded by PA5257.
- Protoporphyrinogen IX -> 6 H+ + Protoporphyrin in the cytoplasm. PPPGOan, no gene assigned.
- 3-oxododecanoyl-acp + S-Adenosyl-L-methionine -> 5-Methylthioadenosine + ACP + H+ + n3oxdd__hsl in the cytoplasm. N3OXDD__HSLs, encoded by lasI [PA1432].
- H2O + n3oxdd__hsl -> 3oxdd + H+ + hsl in the cytoplasm. 3OCHLA, encoded by pvdQ [PA2385].
- H2O + hsl -> L-Homoserine in the cytoplasm. HSLAC, no gene assigned.
- S-Adenosyl-L-methionine + Butyryl-ACP (n-C4:0ACP) -> 5-Methylthioadenosine + ACP + H+ + nb__hsl in the cytoplasm. NB__HSLs, encoded by rhlI [PA3476].
- H2O + nb__hsl -> Butyrate (n-C4:0) + H+ + hsl in the cytoplasm. C4HLA, encoded by pvdQ [PA2385].
- 2 S-Adenosyl-L-methionine + Uroporphyrinogen III -> 2 S-Adenosyl-L-homocysteine + H+ + Dihydrosirohydrochlorin C42H40N4O16 in the cytoplasm. UPP3MT_1541, encoded by PA0510.
- 2 S-Adenosyl-L-methionine + Uroporphyrinogen III -> 2 S-Adenosyl-L-homocysteine + H+ + Dihydrosirohydrochlorin C42H40N4O16 in the cytoplasm. UPP3MT_1542, encoded by cobA [PA1778].
- 2 S-Adenosyl-L-methionine + Uroporphyrinogen III -> 2 S-Adenosyl-L-homocysteine + H+ + Dihydrosirohydrochlorin C42H40N4O16 in the cytoplasm. UPP3MT_1543, encoded by cysG [PA2611].
- 2 S-Adenosyl-L-methionine + Uroporphyrinogen III -> 2 S-Adenosyl-L-homocysteine + H+ + Dihydrosirohydrochlorin C42H40N4O16 in the cytoplasm. UPP3MT_1544, encoded by PA5258.
- ATP C10H12N5O13P3 + CO2 + 7,8-Diaminononanoate -> ADP C10H12N5O10P2 + Dethiobiotin + 3 H+ + Phosphate in the cytoplasm. DBTSr_f, encoded by bioD [PA0504].
- ADP C10H12N5O10P2 + Dethiobiotin + 3 H+ + Phosphate -> ATP C10H12N5O13P3 + CO2 + 7,8-Diaminononanoate in the cytoplasm. DBTSr_b, encoded by bioD [PA0504].
- ATP C10H12N5O13P3 + L-Glutamine + H2O + pca -> AMP C10H12N5O7P + L-Glutamate + 2 H+ + phe1c + Diphosphate in the cytoplasm. PHE1Cs, encoded by phzH [PA0051].
- ATP C10H12N5O13P3 + L-Glutamate + Ammonium -> ADP C10H12N5O10P2 + L-Glutamine + H+ + Phosphate in the cytoplasm. GLNS_i_627, encoded by PA2040.
- Chorismate + L-Glutamine -> a4dic + L-Glutamate in the cytoplasm. ADICs_92, encoded by phzE1 [PA4214].
- a4dic + H2O -> dhha + H+ + Pyruvate in the cytoplasm. DHHAs_454, encoded by phzD1 [PA4213].
- 2 dhha -> CO2 + 4 H+ + 2 H2O + pca in the cytoplasm. PCAs_1184, encoded by phzA1 [PA4210] and phzB1 [PA4211] and phzC1 [PA4212] and phzF1 [PA4215] and phzG1 [PA4216].
- ATP C10H12N5O13P3 + L-Glutamate + Ammonium -> ADP C10H12N5O10P2 + L-Glutamine + H+ + Phosphate in the cytoplasm. GLNS_i_628, encoded by PA3356.
- Chorismate + L-Glutamine -> Anthranilate + L-Glutamate + H+ + Pyruvate in the cytoplasm. ANS1_202, encoded by trpE [PA0609] and trpG [PA0649].
- 3 Oxodecanoyl acyl carrier protein C10H17O2X + Anthranilate + H+ -> ACP + CO2 + H2O + hhq in the cytoplasm. HHQs, encoded by pqsA [PA0996] and pqsB [PA0997] and pqsC [PA0998] and pqsD [PA0999].
- Flavin adenine dinucleotide reduced + hhq + O2 -> Flavin adenine dinucleotide oxidized + H2O + pqs in the cytoplasm. PQSs, encoded by pqsH [PA2587].
- ATP C10H12N5O13P3 + L-Glutamate + Ammonium -> ADP C10H12N5O10P2 + L-Glutamine + H+ + Phosphate in the cytoplasm. GLNS_i_629, encoded by glnA [PA5119].
- Chorismate + L-Glutamine -> Anthranilate + L-Glutamate + H+ + Pyruvate in the cytoplasm. ANS1_203, encoded by phnA [PA1001] and phnB [PA1002].
- ATP C10H12N5O13P3 + L-Glutamate + Ammonium -> ADP C10H12N5O10P2 + L-Glutamine + H+ + Phosphate in the cytoplasm. GLNS_i_630, encoded by PA5508.
- L-Aspartate + ATP C10H12N5O13P3 + L-Glutamine + H2O -> AMP C10H12N5O7P + L-Asparagine + L-Glutamate + H+ + Diphosphate in the cytoplasm. ASNS1_247, encoded by phzH [PA0051].
- L-Asparagine + H2O -> L-Aspartate + Ammonium in the cytoplasm. ASNN_245, encoded by ansB [PA1337].
- L-Aspartate + ATP C10H12N5O13P3 + L-Glutamine + H2O -> AMP C10H12N5O7P + L-Asparagine + L-Glutamate + H+ + Diphosphate in the cytoplasm. ASNS1_248, encoded by PA2084.
- L-Asparagine + H2O -> L-Aspartate + Ammonium in the cytoplasm. ASNN_246, encoded by ansA [PA2253].
- L-Aspartate + ATP C10H12N5O13P3 + L-Glutamine + H2O -> AMP C10H12N5O7P + L-Asparagine + L-Glutamate + H+ + Diphosphate in the cytoplasm. ASNS1_249, encoded by PA3459.
- ATP C10H12N5O13P3 + L-Glutamate + Ammonium -> ADP C10H12N5O10P2 + L-Glutamine + H+ + Phosphate in the cytoplasm. GLNS_i_631, encoded by PA5522.
- ATP C10H12N5O13P3 + L-Glutamine + H2O + Xanthosine 5'-phosphate -> AMP C10H12N5O7P + L-Glutamate + GMP C10H12N5O8P + 2 H+ + Diphosphate in the cytoplasm. GMPS2_723, encoded by PA1742.
- ATP C10H12N5O13P3 + L-Cysteine + L-Glutamate -> ADP C10H12N5O10P2 + Gamma-L-Glutamyl-L-cysteine + H+ + Phosphate in the cytoplasm. GLUCYSL, encoded by gshA [PA5203].
- ATP C10H12N5O13P3 + L-Glutamate + TRNA (Glu) -> AMP C10H12N5O7P + L-Glutamyl-tRNA(Glu) + Diphosphate in the cytoplasm. GLUTRS_648, encoded by gltX [PA3134].